Glycerolipid metabolism in an organism or community that the file does not name
Subsystem of Automatically generated model for Zebrafish-Muscle-wt - Zebrafish-Muscle-wt (SimonLammmm/ad-pd-retinoid), a genome-scale metabolic model of an organism or community that the file does not name. It holds 12 reactions.
The model file names no subsystems; reactions are grouped by the subsystem or pathway that their identifiers have in BiGG, VMH, KEGG or MetaCyc, so a group may be only a fragment of its pathway.

1. sn-Glycerol-3-phosphate:(acceptor) 2-oxidoreductase [mitochondrial inner membrane] (G3PDm), EC 1.1.5.3
   Flavin adenine dinucleotide oxidized + Glycerol 3-phosphate -> Dihydroxyacetone phosphate + Flavin adenine dinucleotide reduced  (mitochondrial matrix)
   KEGG R00848

2. acyl-CoA:sn-glycerol-3-phosphate 1-O-acyltransferase [endoplasmic reticulum membrane] (G3PATrm), EC 2.3.1.15
   Acyl-CoA + Glycerol 3-phosphate -> Coenzyme A + 1-Acyl sn glycerol 3-phosphate C1920H3622O700P100  (cytoplasm)
   KEGG R00851

3. acyl-CoA:1-acyl-sn-glycerol-3-phosphate 2-O-acyltransferase [endoplasmic reticulum membrane] (R1063_c), EC 2.3.1.51
   Acyl-CoA + 1-Acyl sn glycerol 3-phosphate C1920H3622O700P100 -> Coenzyme A + Phosphatidate  (cytoplasm)
   KEGG R02241

4. 1,2-Diacyl-sn-glycerol 3-phosphate phosphohydrolase [plasma membrane] (R1060_c), EC 3.1.3.4
   H2O + Phosphatidate -> Phosphate + Diacylglycerol  (cytoplasm)
   KEGG R02239

5. acyl-CoA:1,2-diacyl-sn-glycerol O-acyltransferase [endoplasmic reticulum membrane] (DGAT), EC 2.3.1.20
   Acyl-CoA + Diacylglycerol -> Coenzyme A + Triacylglycerol  (cytoplasm)
   KEGG R02251

6. 1,2-Diacyl-sn-glycerol 3-phosphate phosphohydrolase [plasma membrane] (PPAP), EC 3.1.3.4
   H2O + Phosphatidate -> Phosphate + Diacylglycerol  (cytoplasm)
   KEGG R02239

7. acyl-CoA:sn-glycerol-3-phosphate 1-O-acyltransferase [mitochondrial outer membrane] (G3PATmom), EC 2.3.1.15
   Acyl-CoA + Glycerol 3-phosphate -> Coenzyme A + 1-Acyl sn glycerol 3-phosphate C1920H3622O700P100  (cytoplasm)
   KEGG R00851

8. 1-acylglycerol acylhydrolase [plasma membrane] (LPS3), EC 3.1.1.23
   H2O + Monoacylglycerol -> Glycerol + Fatty acid  (cytoplasm)
   KEGG R01351

9. Glycerol:NADP+ oxidoreductase [cytosol] (ALCD19y), EC 1.1.1.21
   Nicotinamide adenine dinucleotide phosphate + Glycerol <-> Nicotinamide adenine dinucleotide phosphate - reduced + proton + D-Glyceraldehyde  (cytoplasm)
   KEGG R01041

10. D-Glyceraldehyde:NAD+ oxidoreductase [cytosol] (GLYALDOR), EC 1.2.1.3
   H2O + Nicotinamide adenine dinucleotide + D-Glyceraldehyde <-> Nicotinamide adenine dinucleotide - reduced + proton + (R)-Glycerate  (cytoplasm)
   KEGG R01752

11. Glycerol acylhydrolase [plasma membrane] (R771_e), EC 3.1.1.34
   Diacylglycerol + R total -> Triacylglycerol  (extracellular space)
   KEGG R01350

12. Triacylglycerol acylhydrolase [extracellular] (LPSe), EC 3.1.1.3
   H2O + Triacylglycerol -> Diacylglycerol + R total  (extracellular space)
   KEGG R02250